One subsystem of Lactobacillus crispatus strain UMNLC12 (Tjmoutinho/Lactobacillus), a genome-scale metabolic model of Lactobacillus crispatus: 6 reactions and 2 genes.
The model file names no subsystems; reactions are grouped by the subsystem or pathway that their identifiers have in BiGG, VMH, KEGG or MetaCyc, so a group may be only a fragment of its pathway.

1. chenodeoxycholoyltaurine amidohydrolase, EC 3.5.1.24, 3.5.1.74
   H2O + Taurochenodeoxycholate <=> Taurine + Chenodiol  (cytosol)
   Genes: 47770__SBML_DOTNSBML_DOT__peg_._1870

2. Taurocholate amidohydrolase, EC 3.5.1.24
   H2O + Taurocholate <=> Taurine + Cholate  (cytosol)
   Genes: 47770__SBML_DOTNSBML_DOT__peg_._1870

3. Glycocholate amidohydrolase, EC 3.5.1.24
   H2O + Glycocholate <=> Glycine + Cholate  (cytosol)
   Genes: 47770__SBML_DOTNSBML_DOT__peg_._1870

4. Glycochenodeoxycholate amidohydrolase, EC 3.5.1.24
   H2O + Glycochenodeoxycholate <=> Glycine + Chenodiol  (cytosol)
   Genes: 47770__SBML_DOTNSBML_DOT__peg_._1870

5. 3alpha,7alpha,12alpha-trihydroxy-5beta-cholanoyl-CoA:propanoyl-CoA C-acyltransferase, EC 2.3.1.176
   Propionyl-CoA + Choloyl-CoA <=> CoA + 3alpha,7alpha,12alpha-Trihydroxy-5beta-24-oxocholestanoyl-CoA  (cytosol)
   Genes: 47770__SBML_DOTNSBML_DOT__peg_._1758

6. Propanoyl-CoA:acetyl-CoA C-acyltransferase, EC 2.3.1.176
   Propionyl-CoA + Chenodeoxycholoyl-CoA <=> CoA + 3alpha,7alpha-Dihydroxy-5beta-24-oxocholestanoyl-CoA  (cytosol)
   Genes: 47770__SBML_DOTNSBML_DOT__peg_._1758

Subsystem: Primary bile acid biosynthesis